One subsystem of AGORA2 Streptococcus pneumoniae GA17545, a genome-scale metabolic model of Streptococcus pneumoniae GA17545, version 2.01: 3 reactions and 4 genes.

reaction | equation | compartment | EC | gene rule | PMID
2-Oxobutanoate formate lyase | 2-Oxobutanoate + CoA => Formate + Propanoyl-CoA | cytosol | 2.3.1.54 | CN08_RS05240 or CN08_RS04250 | -
Phosphate acetyltransferase | phosphate + Propanoyl-CoA => CoA + Propanoyl phosphate | cytosol | 2.3.1.8 | CN08_RS08235 | -
Propionate kinase | ADP + Propanoyl phosphate <=> ATP + Propionate | cytosol | 2.7.2.1 | CN08_RS12665 | -

Subsystem: Propanoate metabolism